GCA_000024945.1 (dienerlab/2026_strain_course): ethanol degradation I
Organism: an organism or community that the file does not name
18 reactions and 3 genes.

reaction | equation | compartment | EC | gene rule | PMID
rxn00543_c0: Ethanol:NAD+ oxidoreductase | NAD + Ethanol ⇌ H+ + NADH + Acetaldehyde | cytosol | 1.1.1.1 | CP001820_1_1774 | -
rxn00763_c0: Glycerol:NAD+ oxidoreductase | NAD + Glycerol ⇌ H+ + NADH + D-Glyceraldehyde | cytosol | 1.1.1.21 | CP001820_1_1644 or CP001820_1_1774 or CP001820_1_180 | -
rxn01530_c0: Retinol:NAD+ oxidoreductase | NAD + Retinol ⇌ H+ + NADH + Retinal | cytosol | 1.1.1.1 | CP001820_1_1774 | -
rxn01608_c0: (R)-Mevalonate:NAD+ oxidoreductase | NADH + Mevaldate → NAD + Mevalonic acid | cytosol | 1.1.1.1 | CP001820_1_1774 | -
rxn01710_c0: Propane-1,3-diol:NAD+ 1-oxidoreductase | H+ + NADH + Propanal ⇌ NAD + Optal | cytosol | 1.1.1.1 | CP001820_1_1774 | -
rxn01902_c0: Phenylethylalcohol:NAD+ oxidoreductase | NAD + 2-phenylethanol ⇌ H+ + NADH + alpha-Tolualdehyde | cytosol | 1.1.1.1 | CP001820_1_1774 | -
rxn02996_c0: 4-Hydroxyphenylethanol:NAD+ oxidoreductase | NAD + Tyrosol ⇌ H+ + NADH + 4-Hydroxyphenylacetaldehyde | cytosol | 1.1.1.1 | CP001820_1_1774 | -
rxn03282_c0: rxn03282 | NAD + 5beta-Cholestane-3alpha,7alpha,26-triol ⇌ H+ + NADH + 3alpha,7alpha-Dihydroxy-5beta-cholestan-26-al | cytosol | 1.1.1.1 | CP001820_1_1774 | -
rxn03333_c0: 3,4-Dihydroxyphenylethyleneglycol:NAD+ oxidoreductase | NAD + 3,4-Dihydroxyphenylethyleneglycol ⇌ H+ + NADH + 3,4-Dihydroxymandelaldehyde | cytosol | 1.1.1.1 | CP001820_1_1774 | -
rxn03955_c0: 3-Methylbutanol:NAD(P) oxidoreductase | NAD + Isoamyl alcohol ⇌ H+ + NADH + 3-Methylbutanal | cytosol | 1.1.1.1 | CP001820_1_1774 | -
rxn04726_c0: 1-hydroxymethylnaphthalene:NAD+ oxidoreductase | NAD + 1-Naphthalenemethanol ⇌ H+ + NADH + 1-Naphthaldehyde | cytosol | 1.1.1.1 | CP001820_1_1774 | -
rxn04736_c0: (2-naphthyl)methanol:NAD+ oxidoreductase | NAD + (2-Naphthyl)methanol ⇌ H+ + NADH + 2-Naphthaldehyde | cytosol | 1.1.1.1 | CP001820_1_1774 | -
rxn04908_c0: Trichloroethanol:NAD+ oxidoreductase | H+ + NADH + Chloral hydrate → H2O + NAD + Trichloroethanol | cytosol | 1.1.1.1 | CP001820_1_1774 | -
rxn11809_c0: alcophosphamide:NAD+ oxidoreductase | H+ + NADH + Aldophosphamide ⇌ NAD + Alcophosphamide | cytosol | 1.1.1.1 | CP001820_1_1774 | -
rxn11834_c0: 2-phenyl-1,3-propanediol monocarbamate:NAD+ oxidoreductase | NAD + 2-Phenyl-1,3-propanediol monocarbamate ⇌ H+ + NADH + 3-Carbamoyl-2-phenylpropionaldehyde | cytosol | 1.1.1.1 | CP001820_1_1774 | -
rxn11838_c0: 4-hydroxy-5-phenyltetrahydro-1,3-oxazin-2-one:NAD+ oxidoreductase | NAD + 4-Hydroxy-5-phenyltetrahydro-1,3-oxazin-2-one ⇌ H+ + NADH + 5-Phenyl-1,3-oxazinane-2,4-dione | cytosol | 1.1.1.1 | CP001820_1_1774 | -
rxn14054_c0: trans-3-Chloro-2-propene-1-ol:NAD+ oxidoreductase | NAD + trans-3-Chloro-2-propene-1-ol ⇌ H+ + NADH + 3-Chloroallyl aldehyde | cytosol | 1.1.1.1 | CP001820_1_1774 | -
rxn14089_c0: cis-3-Chloro-2-propene-1-ol:NAD+ oxidoreductase | NAD + cis-3-Chloro-2-propene-1-ol ⇌ H+ + NADH + cis-3-Chloroallyl aldehyde | cytosol | 1.1.1.1 | CP001820_1_1774 | -